AGORA2 Helicobacter pylori GAMchJs106B: Biotin metabolism
Organism: Helicobacter pylori GAMchJs106B
8 reactions and 7 genes.
Reactions are grouped by the subsystem they have in other AGORA2 strains.

1. 8-amino-7-oxononanoate synthase (AOXSr), EC 2.3.1.47
   L-alanine + proton + Pimeloyl-CoA ⇌ 8-Amino-7-oxononanoate + Carbon dioxide + Coenzyme A  (cytoplasm)

2. adenosylmethionine-8-amino-7-oxononanoate transaminase (AMAOTr), EC 2.6.1.62
   8-Amino-7-oxononanoate + S-Adenosyl-L-methionine ⇌ S-Adenosyl-4-methylthio-2-oxobutanoate + 7,8-Diaminononanoate  (cytoplasm)
   Genes: 1159059.3.91.peg

3. dethiobiotin synthase (DBTS), EC 6.3.3.3
   ATP + Carbon dioxide + 7,8-Diaminononanoate → ADP + Dethiobiotin + 3 proton + hydrogenphosphate  (cytoplasm)
   Genes: 1159059.3.1088.peg

4. Biotin synthase (BTS4), EC 2.8.1.6
   S-Adenosyl-L-methionine + Dethiobiotin + Sulfur → Biotin + 5-Deoxyadenosine + proton + L-methionine  (cytoplasm)
   Genes: 1159059.3.442.peg

5. Biotin sulfoxide reductase (BSORx), EC 1.-.-.-
   d-biotin d-sulfoxide + proton + Nicotinamide adenine dinucleotide - reduced → Biotin + Water + Nicotinamide adenine dinucleotide  (cytoplasm)
   Genes: HMPREF1431_RS04740

6. Biotin sulfoxide reductase (BSORy), EC 1.-.-.-
   d-biotin d-sulfoxide + proton + Nicotinamide adenine dinucleotide phosphate - reduced → Biotin + Water + Nicotinamide adenine dinucleotide phosphate  (cytoplasm)
   Genes: HMPREF1431_RS04740

7. biotin-carboxyl-carrier-protein:carbon-dioxide ligase (ADP-forming) (BTNCLi)
   Holocarboxylase (biotin covalent bound to Lys residue of apoC) + ATP + Bicarbonate → ADP + Carboxybiotin-carboxyl-carrier protein + proton + hydrogenphosphate  (cytoplasm)
   Genes: HMPREF1431_RS04565 and unknown genes and HMPREF1431_RS04570

8. Malonyl-CoA methyltransferase BioC (MALCOAMT), EC 2.1.1.197
   S-Adenosyl-L-methionine + Malonyl-CoA → S-Adenosyl-L-homocysteine + Malonyl-CoA methyl ester  (cytoplasm)
   Genes: 1159059.3.1480_2.peg

Genes: 1159059.3.91.peg, HMPREF1431_RS04740, HMPREF1431_RS04565, HMPREF1431_RS04570, 1159059.3.442.peg, 1159059.3.1088.peg, 1159059.3.1480_2.peg